# Bacterial chemotaxis - Yersinia pestis KIM10+ (biovar Mediaevalis)
KEGG pathway ypk02030
Organism: Yersinia pestis KIM10+ (biovar Mediaevalis) (Prokaryotes > Bacteria > Enterobacteria > Yersinia)
The steps and any description are KEGG's general ones. This genome's genes are matched to them by orthology.
Class: Cellular Processes > Cell motility

## Interactions and regulation (reference wiring, genes placed by orthology)
* Key: -> activation, -| inhibition, => induced expression, =| repressed expression, --- binding, -+- dissociation, ..> indirect effect, -/- lost interaction, ... state change.
* cheA -> cheY; cheB (phosphorylation)
* cheB -> tsr group (tsr, tap, y1672 [mcp], y2958 [mcp], y3190 [tsr]); aer (demethylation, inhibition)
* aer -> the complex of cheW + cheA
* tsr group -> the complex of cheW + cheA
* cheY ..> the complex of fliN/y3468 [fliN] + fliM/y3467 [fliM] + fliG/y3463 [fliG]
* the complex of fliN/y3468 [fliN] + fliM/y3467 [fliM] + fliG/y3463 [fliG] ..> the complex of motA + motB
* cheR -> tsr group; aer (methylation, inhibition)
* cheZ -| cheY (dephosphorylation)
* fliN/y3468 [fliN] -| cheY (dephosphorylation)
* Maltose -> malE
* malE -> tsr
* tsr -> the complex of cheW + cheA
* D-Ribose -> y1687 [rbsB]/y3346 [rbsB]/y3867 [rbsB]
* D-Galactose -> mglB
* Dipeptide -> dppA
* dppA -> tap
* tap -> the complex of cheW + cheA
* Serine -> tsr/y3190 [tsr]
* tsr/y3190 [tsr] -> the complex of cheW + cheA
* L-Aspartate -> tsr

## Genes
* y1672: putative chemotaxis methyl-accepting transducer [K03406]
* y2958: putative methyl-accepting chemotaxis transmembrane protein [K03406]
* tsr (y1837): methyl-accepting chemotaxis protein I, serine sensor receptor [K05874]
* y3190: putative methyl-accepting chemotaxis protein [K05874]
* tsr (y4081): methyl-accepting chemotaxis protein II [K05875]
* tap (y1838): methyl-accepting chemotaxis protein IV, peptide sensor receptor [K05877]
* aer (y1805): aerotaxis sensor receptor, flavoprotein [K03776]
* malE (y0028): periplasmic maltose-binding protein [K10108]
* y1687: putative solute binding protein of ABC transporter [K10439]
* y3346: periplasmic binding protein for ABC transporter [K10439]
* y3867: D-ribose-binding periplasmic protein of ABC transporter [K10439]
* mglB (y2662): periplasmic D-galactose-binding ABC transport protein [K10540]
* dppA (y3825): periplasmic dipeptide transport protein of ABC transporter [K12368]
* cheA (y1827): sensory transducer kinase [K03407; EC 2.7.13.3]
* cheW (y1828): positive regulator of CheA protein activity [K03408]
* cheY (y1842): chemotaxis regulator [K03413]
* cheZ (y1843): chemotactic response; CheY protein phophatase [K03414]
* cheB (y1841): protein methylesterase [K03412; EC 3.1.1.61, 3.5.1.44]
* cheR (y1839): protein glutamate methyltransferase [K00575; EC 2.1.1.80]
* fliG (y2477): flagellar motor switch protein [K02410]
* y3463: hypothetical [K02410]
* fliM (y2483): flagellar motor switch protein [K02416]
* y3467: hypothetical [K02416]
* fliN (y2484): flagellar motor switch protein [K02417]
* y3468: hypothetical [K02417]
* motA (y1823): proton conductor component of motor [K02556]
* motB (y1826): lateral flagellar motor protein [K02557]
